One subsystem of AGORA2 Streptococcus agalactiae GB00933, a genome-scale metabolic model of Streptococcus agalactiae GB00933, version 2.01: 6 reactions and 5 genes.

- ATP + myo-inositol 1,3,4,6-tetrakisphosphate(8-) → ADP + proton + myo-inositol 1,3,4,5,6-pentakisphosphate(10-) in the cytosol. ATP:1D-Myo-Inositol-1, 3, 4, 6-Tetrakisphosphate 5-Phosphotransferase (EC 2.7.1.140), encoded by SAG0364_RS112900 or WP_000604238.1.
- Water + myo-inositol hexakisphosphate(12-) ⇌ myo-inositol 1,3,4,5,6-pentakisphosphate(10-) + hydrogenphosphate in the cytosol. myo-Inositol-hexakisphosphate 6-phosphohydrolase, encoded by SAG0364_RS110955.
- Water + 1D-myo-inositol 1-phosphate(2-) → myo-inositol + hydrogenphosphate in the cytosol. Myo-Inositol 1-Phosphatase (EC 3.1.3.25), encoded by SAG0364_RS116375.
- Water + 1D-myo-inositol 3-phosphate(2-) → myo-inositol + hydrogenphosphate in the cytosol. Myo-Inositol 3-Phosphatase (EC 3.1.3.25), encoded by SAG0364_RS116375.
- Water + 1D-myo-inositol 4-phosphate(2-) → myo-inositol + hydrogenphosphate in the cytosol. Myo-Inositol 4-Phosphatase (EC 3.1.3.25), encoded by SAG0364_RS116375.
- ATP + 1-phosphatidyl-1D-myo-inositol 4-phosphate(3-) ⇌ ADP + proton + phosphatidylinositol 4,5-bisphosphate in the cytosol. ATP:1-phosphatidyl-1D-myo-inositol-4-phosphate 5-phosphotransferase, encoded by WP_001127191.1.

Subsystem: Inositol phosphate metabolism